A KEGG organism pathway
Organism: Brucella abortus bv. 9 C68 (Prokaryotes > Bacteria > Alphaproteobacteria > Brucella)
Genes are placed on KEGG's reference pathway by orthology. The organism may not use every step.

## Reactions
* L-Tyrosine <=> 3-(4-Hydroxyphenyl)pyruvate. L-Tyrosine + 2-Oxoglutarate <=> 3-(4-Hydroxyphenyl)pyruvate + L-Glutamate (R00734, EC 2.6.1.1, 2.6.1.9). Catalysed by aspartate aminotransferase: DK53_1457; histidinol-phosphate aminotransferase: hisC (DK53_1908), DK53_648.
* Prephenate => 3-(4-Hydroxyphenyl)pyruvate. Prephenate + NAD+ <=> 3-(4-Hydroxyphenyl)pyruvate + CO2 + NADH + H+ (R01728, EC 1.3.1.12). Catalysed by cyclohexadieny/prephenate dehydrogenase: DK53_1910.

This pathway is Novobiocin biosynthesis - Brucella abortus bv. 9 C68.
KEGG pathway babu00401
Class: Metabolism > Biosynthesis of other secondary metabolites
